Pathway: Microbial metabolism in diverse environments - Cohnella sp. LGH
KEGG pathway cohl01120
Organism: Cohnella sp. LGH (Prokaryotes > Bacteria > Bacilli > Cohnella)
The steps and any description are KEGG's general ones. This genome's genes are matched to them by orthology.
Only part of this genome's gene assignments is listed here.
Class: Pathway map

Formaldehyde assimilation, ribulose monophosphate pathway (module M00345, complete in this genome):
Step 1: D-Ribulose 5-phosphate + Formaldehyde <=> D-arabino-Hex-3-ulose 6-phosphate. Reaction R05338.
Step 2: D-arabino-Hex-3-ulose 6-phosphate <=> D-Fructose 6-phosphate (R05339, EC 5.3.1.27). Catalysed by 6-phospho-3-hexuloisomerase: hxlB (J4772_25970).
Step 3: D-Fructose 6-phosphate <=> D-Fructose 1,6-bisphosphate. ATP + D-Fructose 6-phosphate <=> ADP + D-Fructose 1,6-bisphosphate (R00756, EC 2.7.1.11). Catalysed by 6-phosphofructokinase 1: pfkA (J4772_06225).
Step 4: D-Fructose 1,6-bisphosphate <=> D-Glyceraldehyde 3-phosphate. D-Fructose 1,6-bisphosphate <=> Glycerone phosphate + D-Glyceraldehyde 3-phosphate (R01068, EC 4.1.2.13). Catalysed by fructose-bisphosphate aldolase, class II: fba (J4772_03070).

Pentose phosphate pathway, non-oxidative phase, fructose-6P => ribose-5P (module M00007, complete in this genome):
Step 1: D-Fructose 6-phosphate + D-Glyceraldehyde 3-phosphate <=> D-Erythrose 4-phosphate + D-Xylulose 5-phosphate. Reaction R01067.
Step 2: D-Erythrose 4-phosphate + D-Fructose 6-phosphate <=> Sedoheptulose 7-phosphate + D-Glyceraldehyde 3-phosphate. Sedoheptulose 7-phosphate + D-Glyceraldehyde 3-phosphate <=> D-Erythrose 4-phosphate + D-Fructose 6-phosphate (R08575, EC 2.2.1.2). Catalysed by transaldolase: fsa (J4772_14640).
Step 3: Sedoheptulose 7-phosphate + D-Glyceraldehyde 3-phosphate <=> D-Ribose 5-phosphate + D-Xylulose 5-phosphate. Reaction R01641.
Step 4: D-Xylulose 5-phosphate <=> D-Ribulose 5-phosphate. D-Ribulose 5-phosphate <=> D-Xylulose 5-phosphate (R01529, EC 5.1.3.1). Catalysed by ribulose-phosphate 3-epimerase: rpe (J4772_08160).
Step 5: D-Ribulose 5-phosphate <=> D-Ribose 5-phosphate. D-Ribose 5-phosphate <=> D-Ribulose 5-phosphate (R01056, EC 5.3.1.6). Catalysed by ribose 5-phosphate isomerase A: rpiA (J4772_34645).

Assimilatory sulfate reduction, sulfate => H2S (module M00176, complete in this genome):
Step 1: Sulfate <=> Adenylyl sulfate. ATP + Sulfate <=> Diphosphate + Adenylyl sulfate (R00529, EC 2.7.7.4). Catalysed by sulfate adenylyltransferase: sat (J4772_32345).
Step 2: Adenylyl sulfate <=> 3'-Phosphoadenylyl sulfate. ATP + Adenylyl sulfate <=> ADP + 3'-Phosphoadenylyl sulfate (R00509, EC 2.7.1.25). Catalysed by adenylylsulfate kinase: cysC (J4772_11020), cysC (J4772_33495).
Step 3: 3'-Phosphoadenylyl sulfate <=> Sulfite. Reaction R02021.
Step 4: Sulfite <=> Hydrogen sulfide. Hydrogen sulfide + 3 NADP+ + 3 H2O <=> Sulfite + 3 NADPH + 3 H+ (R00858, EC 1.8.1.2). Catalysed by sulfite reductase (NADPH) hemoprotein beta-component: cysI (J4772_06010).

CAM (Crassulacean acid metabolism), dark (module M00168, complete in this genome):
Step 1: Phosphoenolpyruvate + CO2 <=> Oxaloacetate. Orthophosphate + Oxaloacetate <=> H2O + Phosphoenolpyruvate + CO2 (R00345, EC 4.1.1.31). Catalysed by phosphoenolpyruvate carboxylase: ppc (J4772_03385).
Step 2: Oxaloacetate <=> (S)-Malate. (S)-Malate + NAD+ <=> Oxaloacetate + NADH + H+ (R00342, EC 1.1.1.37). Catalysed by malate dehydrogenase: mdh (J4772_19640).

Pentose phosphate pathway (Pentose phosphate cycle) (module M00004, partly present):
Step 1: beta-D-Glucose 6-phosphate <=> D-Glucono-1,5-lactone 6-phosphate. Reaction R02736 or R10907.
Step 2: D-Glucono-1,5-lactone 6-phosphate <=> 6-Phospho-D-gluconate. D-Glucono-1,5-lactone 6-phosphate + H2O <=> 6-Phospho-D-gluconate (R02035, EC 3.1.1.31). Catalysed by 6-phosphogluconolactonase: J4772_00690.
Step 3: 6-Phospho-D-gluconate <=> D-Ribulose 5-phosphate. 6-Phospho-D-gluconate + NADP+ <=> D-Ribulose 5-phosphate + CO2 + NADPH + H+ (R01528, EC 1.1.1.44). Catalysed by 6-phosphogluconate dehydrogenase: gndA (J4772_14635), gndA (J4772_17335). Alternatively: 6-Phospho-D-gluconate + NAD+ <=> D-Ribulose 5-phosphate + CO2 + NADH + H+ (R10221, EC 1.1.1.343). Catalysed by 6-phosphogluconate dehydrogenase: gndA.
Step 4: D-Ribulose 5-phosphate <=> D-Xylulose 5-phosphate. Reaction R01529 (rpe), as in step 4 of module M00007.
Step 5: From the product of step 3: D-Ribulose 5-phosphate <=> D-Ribose 5-phosphate. Reaction R01056 (rpiA), as in step 5 of module M00007.
Step 6: D-Ribose 5-phosphate + D-Xylulose 5-phosphate <=> Sedoheptulose 7-phosphate + D-Glyceraldehyde 3-phosphate. Reaction R01641.
Step 7: Sedoheptulose 7-phosphate + D-Glyceraldehyde 3-phosphate <=> D-Erythrose 4-phosphate + D-Fructose 6-phosphate. Reaction R08575 (fsa), as in step 2 of module M00007.
Step 8: D-Erythrose 4-phosphate + D-Xylulose 5-phosphate <=> D-Fructose 6-phosphate + D-Glyceraldehyde 3-phosphate. Reaction R01067.
Step 9: D-Fructose 6-phosphate <=> alpha-D-Glucose 6-phosphate. alpha-D-Glucose 6-phosphate <=> D-Fructose 6-phosphate (R13199, EC 5.3.1.9). Catalysed by glucose-6-phosphate isomerase: J4772_09035.
Step 10: alpha-D-Glucose 6-phosphate <=> beta-D-Glucose 6-phosphate (R02739, EC 5.3.1.9). Catalysed by glucose-6-phosphate isomerase: J4772_09035.

Reductive citrate cycle (Arnon-Buchanan cycle) (module M00173, partly present):
Step 1: Acetyl-CoA <=> Pyruvate. Reaction R01196 or R10866.
Step 2: Pyruvate <=> Phosphoenolpyruvate. Reaction R00199 or R00206.
Step 3: Phosphoenolpyruvate <=> Oxaloacetate. Reaction R00345 (ppc), as in step 1 of module M00168.
Step 4: Oxaloacetate <=> (S)-Malate. Reaction R00342 (mdh), as in step 2 of module M00168.
Step 5: (S)-Malate <=> Fumarate. (S)-Malate <=> Fumarate + H2O (R01082, EC 4.2.1.2). Catalysed by fumarate hydratase, class II: fumC (J4772_13975).
Step 6: Fumarate <=> Succinate. Quinone + Succinate <=> Hydroquinone + Fumarate (R02164, EC 1.3.5.1). Catalysed by succinate dehydrogenase flavoprotein subunit: sdhA (J4772_20060); succinate dehydrogenase iron-sulfur subunit: sdhB (J4772_20055).
Step 7: Succinate <=> Succinyl-CoA. ATP + Succinate + CoA <=> ADP + Orthophosphate + Succinyl-CoA (R00405, EC 6.2.1.5). Catalysed by succinyl-CoA synthetase alpha subunit: sucD (J4772_16680); succinyl-CoA synthetase beta subunit: sucC (J4772_16685).
Step 8: Succinyl-CoA <=> 2-Oxoglutarate. Reaction R01197.
Step 9: 2-Oxoglutarate <=> Isocitrate. Isocitrate + NADP+ <=> 2-Oxoglutarate + CO2 + NADPH + H+ (R00267, EC 1.1.1.42). Catalysed by isocitrate dehydrogenase: icd (J4772_19645).
Step 10: Isocitrate <=> cis-Aconitate. Isocitrate <=> cis-Aconitate + H2O (R01900, EC 4.2.1.3). Catalysed by aconitate hydratase A / 2-methylisocitrate dehydratase: acnA (J4772_27335).
Step 11: cis-Aconitate <=> Citrate. Citrate <=> cis-Aconitate + H2O (R01325, EC 4.2.1.3). Catalysed by aconitate hydratase A / 2-methylisocitrate dehydratase: acnA.
Step 12: Citrate <=> (3S)-Citryl-CoA. Reaction R01322.
Step 13: (3S)-Citryl-CoA <=> Oxaloacetate + Acetyl-CoA. Reaction R00354.

Reductive pentose phosphate cycle (Calvin cycle) (module M00165, partly present):
Step 1: CO2 + D-Ribulose 1,5-bisphosphate <=> 3-Phospho-D-glycerate. Reaction R00024.
Step 2: 3-Phospho-D-glycerate <=> 3-Phospho-D-glyceroyl phosphate. Reaction R01512.
Step 3: 3-Phospho-D-glyceroyl phosphate <=> D-Glyceraldehyde 3-phosphate. D-Glyceraldehyde 3-phosphate + Orthophosphate + NAD+ <=> 3-Phospho-D-glyceroyl phosphate + NADH + H+ (R01061, EC 1.2.1.12). Catalysed by glyceraldehyde 3-phosphate dehydrogenase (phosphorylating): gap (J4772_32090).
Step 4: D-Glyceraldehyde 3-phosphate <=> Glycerone phosphate (R01015, EC 5.3.1.1). Catalysed by triosephosphate isomerase (TIM): J4772_32080.
Step 5: D-Glyceraldehyde 3-phosphate + Glycerone phosphate <=> D-Fructose 1,6-bisphosphate. Reaction R01068 (fba), as in step 4 of module M00345.
Step 6: D-Fructose 1,6-bisphosphate <=> D-Fructose 6-phosphate. D-Fructose 1,6-bisphosphate + H2O <=> D-Fructose 6-phosphate + Orthophosphate (R00762, EC 3.1.3.11). Catalysed by fructose-1,6-bisphosphatase II: glpX (J4772_12515).
Step 7: D-Fructose 6-phosphate + D-Glyceraldehyde 3-phosphate <=> D-Erythrose 4-phosphate + D-Xylulose 5-phosphate. Reaction R01067.
Step 8: D-Erythrose 4-phosphate + Glycerone phosphate <=> Sedoheptulose 1,7-bisphosphate. Sedoheptulose 1,7-bisphosphate <=> Glycerone phosphate + D-Erythrose 4-phosphate (R01829, EC 4.1.2.13). Catalysed by fructose-bisphosphate aldolase, class II: fba.
Step 9: From the product of step 7: D-Erythrose 4-phosphate + D-Fructose 6-phosphate <=> Sedoheptulose 7-phosphate + D-Glyceraldehyde 3-phosphate. Reaction R08575 (fsa), as in step 2 of module M00007.
Step 10: From the product of step 8: Sedoheptulose 1,7-bisphosphate <=> Sedoheptulose 7-phosphate. Reaction R01845.
Step 11: Sedoheptulose 7-phosphate + D-Glyceraldehyde 3-phosphate <=> D-Ribose 5-phosphate + D-Xylulose 5-phosphate. Reaction R01641.
Step 12: D-Ribose 5-phosphate <=> D-Ribulose 5-phosphate. Reaction R01056 (rpiA), as in step 5 of module M00007.
Step 13: From the product of step 11: D-Xylulose 5-phosphate <=> D-Ribulose 5-phosphate. Reaction R01529 (rpe), as in step 4 of module M00007.
Step 14: D-Ribulose 5-phosphate <=> D-Ribulose 1,5-bisphosphate. Reaction R01523.

Further reactions:
Acetyl-CoA <=> Malonyl-CoA. ATP + Acetyl-CoA + HCO3- <=> ADP + Orthophosphate + Malonyl-CoA (R00742, EC 6.4.1.2). Catalysed by acetyl-CoA carboxylase, biotin carboxylase subunit: accC (J4772_10245); acetyl-CoA carboxylase biotin carboxyl carrier protein: accB (J4772_10240).
4-Hydroxy-2-oxopentanoate <=> Pyruvate + Acetaldehyde. Acetaldehyde + Pyruvate <=> 4-Hydroxy-2-oxopentanoate (R00750, EC 4.1.3.39). Catalysed by 4-hydroxy 2-oxovalerate aldolase: J4772_08270.
Acetaldehyde <=> Acetyl-CoA. Acetaldehyde + CoA + NAD+ <=> Acetyl-CoA + NADH + H+ (R00228, EC 1.2.1.10). Catalysed by acetaldehyde dehydrogenase / alcohol dehydrogenase: adhE (J4772_14955).
Oxaloacetate + Acetyl-CoA <=> Citrate. Citrate + CoA <=> Acetyl-CoA + H2O + Oxaloacetate (R00351, EC 2.3.3.5). Catalysed by 2-methylcitrate synthase: citZ (J4772_19650).
Isocitrate <=> Oxalosuccinate. Isocitrate + NADP+ <=> Oxalosuccinate + NADPH + H+ (R01899, EC 1.1.1.42). Catalysed by isocitrate dehydrogenase: icd.
Oxalosuccinate <=> 2-Oxoglutarate. Oxalosuccinate <=> 2-Oxoglutarate + CO2 (R00268, EC 1.1.1.42). Catalysed by isocitrate dehydrogenase: icd.
2-Oxoglutarate <=> L-Glutamate. L-Glutamate + NADP+ + H2O <=> 2-Oxoglutarate + Ammonia + NADPH + H+ (R00248, EC 1.4.1.13, 1.4.1.4). Catalysed by glutamate dehydrogenase (NADP+): gdhA (J4772_35300); glutamate synthase (NADPH) large chain: gltB (J4772_27595).
2-Phospho-D-glycerate <=> Phosphoenolpyruvate. 2-Phospho-D-glycerate <=> Phosphoenolpyruvate + H2O (R00658, EC 4.2.1.11). Catalysed by enolase 1/2/3: eno (J4772_24965), eno (J4772_32070).
(3S)-3-Hydroxyadipyl-CoA <=> 3-Oxoadipyl-CoA. (3S)-3-Hydroxyadipyl-CoA + NAD+ <=> 3-Oxoadipyl-CoA + NADH + H+ (R06941, EC 1.1.1.157). Catalysed by 3-hydroxybutyryl-CoA dehydrogenase: J4772_11180.
Acetate <=> Acetyl-CoA. ATP + Acetate + CoA <=> AMP + Diphosphate + Acetyl-CoA (R00235, EC 6.2.1.1). Catalysed by acetyl-CoA synthetase: acsA (J4772_17245).
10-Formyltetrahydrofolate <=> 5,10-Methenyltetrahydrofolate. 5,10-Methenyltetrahydrofolate + H2O <=> 10-Formyltetrahydrofolate + H+ (R01655, EC 3.5.4.9). Catalysed by methylenetetrahydrofolate dehydrogenase (NADP+) / methenyltetrahydrofolate cyclohydrolase: folD (J4772_10270).
5,10-Methenyltetrahydrofolate <=> 5,10-Methylenetetrahydrofolate. 5,10-Methylenetetrahydrofolate + NADP+ <=> 5,10-Methenyltetrahydrofolate + NADPH (R01220, EC 1.5.1.5). Catalysed by methylenetetrahydrofolate dehydrogenase (NADP+) / methenyltetrahydrofolate cyclohydrolase: folD.
Phosphoenolpyruvate <=> (2R)-O-Phospho-3-sulfolactate. (2R)-O-Phospho-3-sulfolactate <=> Sulfite + Phosphoenolpyruvate (R07476, EC 4.4.1.19). Catalysed by phosphosulfolactate synthase: J4772_10190.
(2R)-3-Sulfolactate <=> 3-Sulfopyruvate. (2R)-3-Sulfolactate + NAD+ <=> 3-Sulfopyruvate + NADH + H+ (R07136, EC 1.1.1.37). Catalysed by malate dehydrogenase: mdh.
L-Aspartate <=> 4-Phospho-L-aspartate. ATP + L-Aspartate <=> ADP + 4-Phospho-L-aspartate (R00480, EC 2.7.2.4). Catalysed by aspartate kinase: dapG (J4772_16330).
4-Phospho-L-aspartate <=> L-Aspartate 4-semialdehyde. L-Aspartate 4-semialdehyde + Orthophosphate + NADP+ <=> 4-Phospho-L-aspartate + NADPH + H+ (R02291, EC 1.2.1.11). Catalysed by aspartate-semialdehyde dehydrogenase: asd (J4772_14660).
L-Ribulose 5-phosphate <=> D-Xylulose 5-phosphate (R05850, EC 5.1.3.4). Catalysed by L-ribulose-5-phosphate 4-epimerase: araD (J4772_28075).
D-Galacturonate <=> D-Tagaturonate (R01983, EC 5.3.1.12). Catalysed by glucuronate isomerase: uxaC (J4772_07960).
3-Oxopropanoate <=> Acetyl-CoA. 3-Oxopropanoate + CoA + NAD+ <=> Acetyl-CoA + CO2 + NADH + H+ (R00705, EC 1.2.1.18, 1.2.1.27). Catalysed by malonate-semialdehyde dehydrogenase (acetylating) / methylmalonate-semialdehyde dehydrogenase: J4772_35160.
3-Oxopropanoate <=> Acetyl-CoA. 3-Oxopropanoate + CoA + NADP+ <=> Acetyl-CoA + CO2 + NADPH + H+ (R00706, EC 1.2.1.18). Catalysed by malonate-semialdehyde dehydrogenase (acetylating) / methylmalonate-semialdehyde dehydrogenase: J4772_35160.
Nitrite <=> Nitrate. Nitrite + Acceptor + H2O <=> Nitrate + Reduced acceptor (R00798, EC 1.7.99.-). Catalysed by nitrate reductase / nitrite oxidoreductase, beta subunit: narH (J4772_11965); nitrate reductase gamma subunit: narI (J4772_11975).
Nitrite <=> Ammonia. Ammonia + 3 NAD+ + 2 H2O <=> Nitrite + 3 NADH + 3 H+ (R00787, EC 1.7.1.4). Catalysed by nitrite reductase [NAD(P)H] small subunit: nirD (J4772_34945).
Nitrite <=> Ammonia. Ammonia + 3 NADP+ + 2 H2O <=> Nitrite + 3 NADPH + 3 H+ (R00789, EC 1.7.1.4). Catalysed by nitrite reductase [NAD(P)H] small subunit: nirD.
Nitrate <=> Nitrite. Nitrate + Hydroquinone <=> Nitrite + Quinone + H2O (R09497, EC 1.7.5.1). Catalysed by nitrate reductase / nitrite oxidoreductase, beta subunit: narH; nitrate reductase gamma subunit: narI.
(Z)-But-2-ene-1,2,3-tricarboxylate <=> (2S,3R)-3-Hydroxybutane-1,2,3-tricarboxylate. (2S,3R)-3-Hydroxybutane-1,2,3-tricarboxylate <=> (Z)-But-2-ene-1,2,3-tricarboxylate + H2O (R04425, EC 4.2.1.99). Catalysed by aconitate hydratase A / 2-methylisocitrate dehydratase: acnA.
Acetaldehyde <=> Acetate. Acetaldehyde + NAD+ + H2O <=> Acetate + NADH + H+ (R00710, EC 1.2.1.3). Catalysed by aldehyde dehydrogenase (NAD+): J4772_22420.
Glycolaldehyde <=> Glycolate. Glycolaldehyde + NAD+ + H2O <=> Glycolate + NADH + H+ (R01333, EC 1.2.1.21). Catalysed by lactaldehyde dehydrogenase / glycolaldehyde dehydrogenase: aldA (J4772_24995), J4772_25285.
Glycolate <=> Glyoxylate. Glycolate + Oxygen <=> Glyoxylate + Hydrogen peroxide (R00475, EC 1.1.3.15). Catalysed by glycolate dehydrogenase FAD-linked subunit: J4772_07395.
Glycolate <=> Glyoxylate. Glycolate + Acceptor <=> Glyoxylate + Reduced acceptor (R00476, EC 1.1.99.14). Catalysed by glycolate dehydrogenase FAD-linked subunit: J4772_07395.
Pyruvate <=> Phosphoenolpyruvate. ATP + Pyruvate <=> ADP + Phosphoenolpyruvate (R00200, EC 2.7.1.40). Catalysed by pyruvate kinase: pyk (J4772_19675).
Pyruvate <=> Acetyl-CoA. Pyruvate + CoA + NAD+ <=> Acetyl-CoA + CO2 + NADH + H+ (R00209, EC 1.2.1.104). Catalysed by pyruvate dehydrogenase E1 component subunit alpha: pdhA (J4772_12290); dihydrolipoyl dehydrogenase: lpdA (J4772_10350), lpdA (J4772_12305); pyruvate dehydrogenase E2 component (dihydrolipoyllysine-residue acetyltransferase): J4772_12300.
Pyruvate <=> Acetyl-CoA. Acetyl-CoA + Formate <=> CoA + Pyruvate (R00212, EC 2.3.1.54). Catalysed by formate C-acetyltransferase: pflB (J4772_14950).
(S)-3-Hydroxybutanoyl-CoA <=> Acetoacetyl-CoA. (S)-3-Hydroxybutanoyl-CoA + NADP+ <=> Acetoacetyl-CoA + NADPH + H+ (R01976, EC 1.1.1.157). Catalysed by 3-hydroxybutyryl-CoA dehydrogenase: J4772_11180.
L-Glutamate <=> L-Glutamine. 2 L-Glutamate + NADP+ <=> L-Glutamine + 2-Oxoglutarate + NADPH + H+ (R00114, EC 1.4.1.13). Catalysed by glutamate synthase (NADPH) large chain: gltB.
2-Oxoglutarate <=> Succinyl-CoA. 2-Oxoglutarate + CoA + NAD+ <=> Succinyl-CoA + CO2 + NADH + H+ (R08549, EC 1.2.1.105). Catalysed by dihydrolipoyl dehydrogenase: lpdA; 2-oxoglutarate dehydrogenase E2 component (dihydrolipoamide succinyltransferase): odhB (J4772_04030).
L-Glutamate <=> L-Glutamyl-tRNA(Glu). tRNA(Glu) + L-Glutamate + ATP <=> L-Glutamyl-tRNA(Glu) + Diphosphate + AMP (R05578, EC 6.1.1.17). Catalysed by glutamyl-tRNA synthetase: gluQ (J4772_04820).
(S)-4-Amino-5-oxopentanoate <=> 5-Aminolevulinate. 5-Aminolevulinate <=> (S)-4-Amino-5-oxopentanoate (R02272, EC 5.4.3.8). Catalysed by glutamate-1-semialdehyde 2,1-aminomutase: J4772_05625, J4772_25880.
5-Aminolevulinate <=> Porphobilinogen. 2 5-Aminolevulinate <=> Porphobilinogen + 2 H2O (R00036, EC 4.2.1.24). Catalysed by porphobilinogen synthase: hemB (J4772_06725).
Porphobilinogen <=> Hydroxymethylbilane. 4 Porphobilinogen + H2O <=> Hydroxymethylbilane + 4 Ammonia (R00084, EC 2.5.1.61). Catalysed by hydroxymethylbilane synthase: hemC (J4772_06735).
Hydroxymethylbilane <=> Uroporphyrinogen III. Hydroxymethylbilane <=> Uroporphyrinogen III + H2O (R03165, EC 4.2.1.75). Catalysed by uroporphyrinogen III methyltransferase / synthase: cobA (J4772_06730).
Uroporphyrinogen III <=> Precorrin 2. 2 S-Adenosyl-L-methionine + Uroporphyrinogen III <=> 2 S-Adenosyl-L-homocysteine + Precorrin 2 (R03194, EC 2.1.1.107). Catalysed by uroporphyrinogen III methyltransferase / synthase: cobA.
Glycerone phosphate <=> Methylglyoxal. Glycerone phosphate <=> Methylglyoxal + Orthophosphate (R01016, EC 4.2.3.3). Catalysed by methylglyoxal synthase: J4772_11090.
L-Serine <=> O-Acetyl-L-serine. L-Serine + Acetyl-CoA <=> O-Acetyl-L-serine + CoA (R00586, EC 2.3.1.30). Catalysed by serine O-acetyltransferase: cysE (J4772_32645).
Hydrogen sulfide + O-Acetyl-L-serine <=> Acetate + L-Cysteine. O-Acetyl-L-serine + Hydrogen sulfide <=> L-Cysteine + Acetate (R00897, EC 2.5.1.47). Catalysed by cysteine synthase: cysK (J4772_00775), cysK (J4772_08075).
2-Phospho-D-glycerate <=> 3-Phospho-D-glycerate (R01518, EC 5.4.2.12). Catalysed by 2,3-bisphosphoglycerate-independent phosphoglycerate mutase: apgM (J4772_05250).
alpha-D-Glucose 6-phosphate <=> beta-D-Fructose 6-phosphate (R02740, EC 5.3.1.9). Catalysed by glucose-6-phosphate isomerase: J4772_09035.
D-Gluconic acid <=> 2-Keto-D-gluconic acid. D-Gluconic acid + FAD <=> 2-Keto-D-gluconic acid + FADH2 (R01741, EC 1.1.99.3). Catalysed by gluconate 2-dehydrogenase gamma chain: J4772_15050.
Ammonia <=> L-Glutamine. ATP + L-Glutamate + Ammonia <=> ADP + Orthophosphate + L-Glutamine (R00253, EC 6.3.1.2). Catalysed by glutamine synthetase: glnA (J4772_07825), glnA (J4772_12130).
3'-Phosphoadenylyl sulfate <=> Adenylyl sulfate. 3'-Phosphoadenylyl sulfate + H2O <=> Adenylyl sulfate + Orthophosphate (R00508, EC 3.1.3.7). Catalysed by bifunctional oligoribonuclease and PAP phosphatase NrnA: J4772_16380.
Thiosulfate <=> Sulfite. Thiosulfate + Cyanide ion <=> Sulfite + Thiocyanate (R01931, EC 2.8.1.1). Catalysed by thiosulfate/3-mercaptopyruvate sulfurtransferase: J4772_01090.
D-Glucose 1-phosphate <=> UDP-glucose. UTP + D-Glucose 1-phosphate <=> Diphosphate + UDP-glucose (R00289, EC 2.7.7.9). Catalysed by UTP--glucose-1-phosphate uridylyltransferase: galU (J4772_09010), galU (J4772_27525), galU (J4772_32890).
Ethanol <=> Acetaldehyde. Ethanol + NAD+ <=> Acetaldehyde + NADH + H+ (R00754, EC 1.1.1.1). Catalysed by acetaldehyde dehydrogenase / alcohol dehydrogenase: adhE.
D-Fructose 1-phosphate <=> Glycerone phosphate. D-Fructose 1-phosphate <=> Glycerone phosphate + D-Glyceraldehyde (R02568, EC 4.1.2.13). Catalysed by fructose-bisphosphate aldolase, class II: fba.
alpha-D-Glucose <=> beta-D-Glucose (R01602, EC 5.1.3.3). Catalysed by aldose 1-epimerase: J4772_28445.
beta-D-Glucose <=> beta-D-Glucose 6-phosphate. ATP + beta-D-Glucose <=> ADP + beta-D-Glucose 6-phosphate (R01600, EC 2.7.1.2). Catalysed by glucokinase: J4772_05275, J4772_07015, J4772_28900.
alpha-D-Glucose <=> alpha-D-Glucose 6-phosphate. ATP + alpha-D-Glucose <=> ADP + alpha-D-Glucose 6-phosphate (R01786, EC 2.7.1.2). Catalysed by glucokinase: J4772_05275, J4772_07015, J4772_28900.
Butanal <=> Butanoyl-CoA. Butanal + CoA + NAD+ <=> Butanoyl-CoA + NADH + H+ (R01172, EC 1.2.1.10). Catalysed by acetaldehyde dehydrogenase / alcohol dehydrogenase: adhE.
myo-Inositol <=> 2,4,6/3,5-Pentahydroxycyclohexanone. myo-Inositol + NAD+ <=> 2,4,6/3,5-Pentahydroxycyclohexanone + NADH + H+ (R01183, EC 1.1.1.18). Catalysed by myo-inositol 2-dehydrogenase / D-chiro-inositol 1-dehydrogenase: J4772_28125.
2-Deoxy-5-keto-D-gluconic acid <=> 2-Deoxy-5-keto-D-gluconic acid 6-phosphate. 2-Deoxy-5-keto-D-gluconic acid + ATP <=> 2-Deoxy-5-keto-D-gluconic acid 6-phosphate + ADP (R05661, EC 2.7.1.92). Catalysed by 5-dehydro-2-deoxygluconokinase: iolC (J4772_09055), iolC (J4772_35165).
D-Glucuronate <=> D-Fructuronate (R01482, EC 5.3.1.12). Catalysed by glucuronate isomerase: uxaC.
L-Homoserine <=> O-Succinyl-L-homoserine. Succinyl-CoA + L-Homoserine <=> CoA + O-Succinyl-L-homoserine (R01777, EC 2.3.1.46). Catalysed by homoserine O-succinyltransferase/O-acetyltransferase: metA (J4772_07925).
4-(4-Deoxy-alpha-D-gluc-4-enuronosyl)-D-galacturonate <=> 5-Dehydro-4-deoxy-D-glucuronate. 4-(4-Deoxy-alpha-D-gluc-4-enuronosyl)-D-galacturonate <=> 2 5-Dehydro-4-deoxy-D-glucuronate (R04382, EC 4.2.2.6). Catalysed by oligogalacturonide lyase: J4772_05125.
L-Rhamnose <=> L-Rhamnulose (R02437, EC 5.3.1.14). Catalysed by L-rhamnose isomerase: rhaA (J4772_12530); L-rhamnose isomerase / sugar isomerase: rhaI (J4772_08155).
L-Rhamnulose <=> L-Rhamnulose 1-phosphate. ATP + L-Rhamnulose <=> ADP + L-Rhamnulose 1-phosphate (R03014, EC 2.7.1.5). Catalysed by rhamnulokinase: J4772_09930, J4772_12535.
(S)-Lactaldehyde <=> (S)-Lactate. (S)-Lactaldehyde + NAD+ + H2O <=> (S)-Lactate + NADH + H+ (R01446, EC 1.2.1.22). Catalysed by lactaldehyde dehydrogenase / glycolaldehyde dehydrogenase: aldA, J4772_25285.
L-Rhamnonate <=> 2-Dehydro-3-deoxy-L-rhamnonate. L-Rhamnonate <=> 2-Dehydro-3-deoxy-L-rhamnonate + H2O (R03774, EC 4.2.1.90). Catalysed by L-rhamnonate dehydratase: J4772_13330.
N-Succinyl-LL-2,6-diaminoheptanedioate <=> LL-2,6-Diaminoheptanedioate. N-Succinyl-LL-2,6-diaminoheptanedioate + H2O <=> Succinate + LL-2,6-Diaminoheptanedioate (R02734, EC 3.5.1.18). Catalysed by succinyl-diaminopimelate desuccinylase: pepV (J4772_34420).
LL-2,6-Diaminoheptanedioate <=> meso-2,6-Diaminoheptanedioate (R02735, EC 5.1.1.7). Catalysed by diaminopimelate epimerase: J4772_17105.
meso-2,6-Diaminoheptanedioate <=> L-Lysine. meso-2,6-Diaminoheptanedioate <=> L-Lysine + CO2 (R00451, EC 4.1.1.20). Catalysed by diaminopimelate decarboxylase: lysA (J4772_10565).
2-Aminoethylphosphonate <=> Phosphonoacetaldehyde. 2-Aminoethylphosphonate + Pyruvate <=> Phosphonoacetaldehyde + L-Alanine (R04152, EC 2.6.1.37). Catalysed by 2-aminoethylphosphonate-pyruvate transaminase: phnW (J4772_28795).
O-Phospho-L-serine <=> 3-Phosphonooxypyruvate. O-Phospho-L-serine + 2-Oxoglutarate <=> 3-Phosphonooxypyruvate + L-Glutamate (R04173, EC 2.6.1.52). Catalysed by phosphoserine aminotransferase: serC (J4772_07820), serC (J4772_31005).
2,3,4,5-Tetrahydrodipicolinate <=> (2S,4S)-4-Hydroxy-2,3,4,5-tetrahydrodipicolinate. 2,3,4,5-Tetrahydrodipicolinate + NAD+ + H2O <=> (2S,4S)-4-Hydroxy-2,3,4,5-tetrahydrodipicolinate + NADH + H+ (R04198, EC 1.17.1.8). Catalysed by 4-hydroxy-tetrahydrodipicolinate reductase: J4772_11085.
2,3,4,5-Tetrahydrodipicolinate <=> (2S,4S)-4-Hydroxy-2,3,4,5-tetrahydrodipicolinate. 2,3,4,5-Tetrahydrodipicolinate + NADP+ + H2O <=> (2S,4S)-4-Hydroxy-2,3,4,5-tetrahydrodipicolinate + NADPH + H+ (R04199, EC 1.17.1.8). Catalysed by 4-hydroxy-tetrahydrodipicolinate reductase: J4772_11085.
N-Succinyl-LL-2,6-diaminoheptanedioate <=> N-Succinyl-2-L-amino-6-oxoheptanedioate. N-Succinyl-LL-2,6-diaminoheptanedioate + 2-Oxoglutarate <=> N-Succinyl-2-L-amino-6-oxoheptanedioate + L-Glutamate (R04475, EC 2.6.1.17). Catalysed by acetylornithine/N-succinyldiaminopimelate aminotransferase: J4772_33070.
Chloroacetaldehyde <=> Chloroacetic acid. Chloroacetaldehyde + NAD+ + H2O <=> Chloroacetic acid + NADH + H+ (R05286, EC 1.2.1.3). Catalysed by aldehyde dehydrogenase (NAD+): J4772_22420.
trans-3-Chloro-2-propene-1-ol <=> trans-3-Chloroallyl aldehyde. trans-3-Chloro-2-propene-1-ol + NAD+ <=> trans-3-Chloroallyl aldehyde + NADH + H+ (R05233, EC 1.1.1.1). Catalysed by acetaldehyde dehydrogenase / alcohol dehydrogenase: adhE.
trans-3-Chloroallyl aldehyde <=> trans-3-Chloroacrylic acid. trans-3-Chloroallyl aldehyde + H2O <=> trans-3-Chloroacrylic acid + 2 H+ (R05237, EC 1.2.1.3). Catalysed by aldehyde dehydrogenase (NAD+): J4772_22420.
cis-3-Chloro-2-propene-1-ol <=> cis-3-Chloroallyl aldehyde. cis-3-Chloro-2-propene-1-ol + NAD+ <=> cis-3-Chloroallyl aldehyde + NADH + H+ (R05234, EC 1.1.1.1). Catalysed by acetaldehyde dehydrogenase / alcohol dehydrogenase: adhE.
cis-3-Chloroallyl aldehyde <=> cis-3-Chloroacrylic acid. cis-3-Chloroallyl aldehyde + H2O <=> cis-3-Chloroacrylic acid + 2 H+ (R05238, EC 1.2.1.3). Catalysed by aldehyde dehydrogenase (NAD+): J4772_22420.
1-Hydroxymethylnaphthalene <=> 1-Naphthaldehyde. 1-Hydroxymethylnaphthalene + NAD+ <=> 1-Naphthaldehyde + NADH + H+ (R06917, EC 1.1.1.1). Catalysed by acetaldehyde dehydrogenase / alcohol dehydrogenase: adhE.
(2-Naphthyl)methanol <=> 2-Naphthaldehyde. (2-Naphthyl)methanol + NAD+ <=> 2-Naphthaldehyde + NADH + H+ (R06927, EC 1.1.1.1). Catalysed by acetaldehyde dehydrogenase / alcohol dehydrogenase: adhE.
1D-chiro-Inositol <=> 1-Keto-D-chiro-inositol. 1D-chiro-Inositol + NAD+ <=> 1-Keto-D-chiro-inositol + NADH + H+ (R09951, EC 1.1.1.369). Catalysed by myo-inositol 2-dehydrogenase / D-chiro-inositol 1-dehydrogenase: J4772_28125.
Methanesulfonic acid <=> Sulfite. Methanesulfonic acid + Reduced FMN + Oxygen <=> FMN + Sulfite + H2O + Formaldehyde (R10206, EC 1.14.14.34, 1.14.14.5). Catalysed by FMN reductase: ssuE (J4772_07580); alkanesulfonate monooxygenase: ssuD (J4772_07975).

Modules complete in this genome:
Formaldehyde assimilation, ribulose monophosphate pathway (M00345)
Pentose phosphate pathway, non-oxidative phase, fructose-6P => ribose-5P (M00007)
Assimilatory sulfate reduction, sulfate => H2S (M00176)
Pentose phosphate pathway, archaea, fructose-6P => ribose-5P (M00580)
CAM (Crassulacean acid metabolism), dark (M00168)
